Ubiquinone and other terpenoid-quinone biosynthesis in Bacillus cereus ISP2954
Subsystem of AGORA2 Bacillus cereus ISP2954, a genome-scale metabolic model of Bacillus cereus ISP2954, version 2.01. It holds 26 reactions and 17 genes.

reaction | equation | compartment | EC | gene rule | PMID
Chorismate pyruvate lyase | chorismate => 4-hydroxybenzoate + Pyruvate | cytosol | 4.1.3.40 | - | -
Hydroxybenzoate octaprenyltransferase | 4-hydroxybenzoate + all-trans-Octaprenyl diphosphate => 3-Octaprenyl-4-hydroxybenzoate + Diphosphate | cytosol | 2.5.1.39 | - | -
Octaprenyl-hydroxybenzoate decarboxylase | 3-Octaprenyl-4-hydroxybenzoate + proton => 2-Octaprenylphenol + Carbon dioxide | cytosol | 4.1.1.- | - | -
2-Octaprenylphenol hydroxylase (anaerobic) | 2-Octaprenylphenol + 2 ATP + 3 Water + Nicotinamide adenine dinucleotide => 2-Octaprenyl-6-hydroxyphenol + 2 ADP + 3 proton + Nicotinamide adenine dinucleotide - reduced + 2 hydrogenphosphate | cytosol | - | - | -
2-octaprenyl-6-hydroxyphenol methylase | 2-Octaprenyl-6-hydroxyphenol + S-Adenosyl-L-methionine => 2-Octaprenyl-6-methoxyphenol + S-Adenosyl-L-homocysteine + proton | cytosol | 2.1.1.222, 2.1.1.64 | IGU_RS04610 or WP_000444386.1 | -
2-octaprenyl-6-methoxyphenol hydroxylase (anaerobic) | 2-Octaprenyl-6-methoxyphenol + 2 ATP + 3 Water + Nicotinamide adenine dinucleotide => 2-Octaprenyl-6-methoxy-1,4-benzoquinol + 2 ADP + 3 proton + Nicotinamide adenine dinucleotide - reduced + 2 hydrogenphosphate | cytosol | 1.14.13.- | - | -
2-Octaprenyl-6-methoxy-benzoquinol methylase | 2-Octaprenyl-6-methoxy-1,4-benzoquinol + S-Adenosyl-L-methionine => 2-Octaprenyl-3-methyl-6-methoxy- 1,4-benzoquinol + S-Adenosyl-L-homocysteine + proton | cytosol | 2.1.1.201 | - | -
2-Octaprenyl-3-methyl-6-methoxy-1,4-benzoquinol hydroxylase (anaerobic) | 2-Octaprenyl-3-methyl-6-methoxy- 1,4-benzoquinol + 2 ATP + 3 Water + Nicotinamide adenine dinucleotide => 2-Octaprenyl-3-methyl-5-hydroxy-6-methoxy-1,4-benzoquinol + 2 ADP + 3 proton + Nicotinamide adenine dinucleotide - reduced + 2 hydrogenphosphate | cytosol | 1.14.13.- | - | -
3-Dimethylubiquinonol 3-methyltransferase | 2-Octaprenyl-3-methyl-5-hydroxy-6-methoxy-1,4-benzoquinol + S-Adenosyl-L-methionine => S-Adenosyl-L-homocysteine + proton + Ubiquinol-8 | cytosol | 2.1.1.64 | - | -
S-adenosylmethione,2-demthylmenaquinone methyltransferase (menaquinone 7) | S-Adenosyl-L-homocysteine + Menaquinol 7 + Nicotinamide adenine dinucleotide phosphate => 2-Demethylmenaquinone 7 + S-Adenosyl-L-methionine + Nicotinamide adenine dinucleotide phosphate - reduced | cytosol | - | - | -
1,4-dihydroxy-2-naphthoate polyprenyltransferase | 2-Demethylmenaquinone 7 + Carbon dioxide + Nicotinamide adenine dinucleotide - reduced + Diphosphate => 1,4-Dihydroxy-2-naphthoate + all-trans-Heptaprenyl diphosphate + Nicotinamide adenine dinucleotide | cytosol | 2.5.1.74 | - | -
1,4-dihydroxy-2-naphthoate octaprenyltransferase (EC 2.5.1.74) | 1,4-Dihydroxy-2-naphthoate + Phytyl diphosphate <=> Carbon dioxide + Demethylphylloquinone + proton + Diphosphate | cytosol | 2.5.1.74 | WP_000425740.1 | -
2-heptaprenyl-1,4-naphthoquinone methyltransferase (EC 2.1.1.163) | S-Adenosyl-L-methionine + Demethylphylloquinone <=> S-Adenosyl-L-homocysteine + proton + phylloquinone | cytosol | 2.1.1.- | (IGU_RS00635 or IGU_RS11490) or (WP_000444386.1 or IGU_RS04610) | -
1,4-dihydroxy-2-naphthoate octaprenyltransferase | 1,4-Dihydroxy-2-naphthoate + all-trans-Octaprenyl diphosphate => 2-Demethylmenaquinone 8 + Carbon dioxide + proton + Diphosphate | cytosol | - | 1053215.3.5767.peg | -
S-adenosylmethione:2-demthylmenaquinone methyltransferase (menaquinone 8) | 2-Demethylmenaquinone 8 + S-Adenosyl-L-methionine => S-Adenosyl-L-homocysteine + proton + Menaquinone 8 | cytosol | - | IGU_RS11490 or IGU_RS00635 | -
1,4-dihydroxy-2-naphthoate octaprenyltransferase | 1,4-Dihydroxy-2-naphthoate + proton + all-trans-Octaprenyl diphosphate => 2-Demethylmenaquinol 8 + Carbon dioxide + Diphosphate | cytosol | 2.5.1.74 | WP_000425740.1 | -
S-adenosylmethione:2-demthylmenaquinole methyltransferase (menaquinone 8) | 2-Demethylmenaquinol 8 + S-Adenosyl-L-methionine => S-Adenosyl-L-homocysteine + proton + Menaquinol 8 | cytosol | 2.1.1.163 | - | -
2 succinyl 6 hydroxy 2 4 cyclohexadiene 1 carboxylate synthase | 2-Oxoglutarate + proton + Isochorismate <=> 2-Succinyl-6-hydroxy-2,4-cyclohexadiene-1-carboxylate + Carbon dioxide + Pyruvate | cytosol | 4.2.99.20, 2.2.1.9 | - | -
O-succinylbenzoate-CoA synthase | 2-Succinyl-6-hydroxy-2,4-cyclohexadiene-1-carboxylate => Water + o-Succinylbenzoate | cytosol | 4.2.1.- | 1053215.3.5757.peg | -
o-succinylbenzoate-CoA ligase | ATP + Coenzyme A + o-Succinylbenzoate => AMP + Diphosphate + O-Succinylbenzoyl-CoA | cytosol | 6.2.1.26 | 1053215.3.5762.peg | -
1,4-dihydroxy-2-naphthoyl-CoA synthase | proton + O-Succinylbenzoyl-CoA => 1,4-Dihydroxy-2-naphthoyl-CoA + Water | cytosol | - | IGU_RS26285 or (WP_000775433.1 or IGU_RS12135) | -
1,4-dihydroxy-2-naphthoyl-CoA hydrolase | 1,4-Dihydroxy-2-naphthoyl-CoA + Water => Coenzyme A + 1,4-Dihydroxy-2-naphthoate + proton | cytosol | - | 1053215.3.5806.peg | -
naphthoate synthase | O-Succinylbenzoyl-CoA => Coenzyme A + 1,4-Dihydroxy-2-naphthoate | cytosol | 4.1.3.36 | 1053215.3.5763.peg | -
isochorismate synthase | chorismate <=> Isochorismate | cytosol | 5.4.99.6 | 1053215.3.2565.peg or 1053215.3.5766.peg | -
2-succinyl-5-enolpyruvyl-6-hydroxy-3-cyclohexene-1-carboxylic-acid synthase | 2-Oxoglutarate + proton + Isochorismate => 2-Succinyl-5-enolpyruvyl-6-hydroxy-3-cyclohexene-1-carboxylate + Carbon dioxide | cytosol | 2.2.1.9 | 1053215.3.5765.peg | -
2-succinyl-6-hydroxy-2,4-cyclohexadiene-1-carboxylate synthase | 2-Succinyl-5-enolpyruvyl-6-hydroxy-3-cyclohexene-1-carboxylate => 2-Succinyl-6-hydroxy-2,4-cyclohexadiene-1-carboxylate + Pyruvate | cytosol | 4.2.99.20 | 1053215.3.5764.peg | -

Genes: IGU_RS11490, IGU_RS00635, WP_000425740.1, 1053215.3.5767.peg, IGU_RS26285, WP_000775433.1, IGU_RS12135, 1053215.3.2565.peg, 1053215.3.5766.peg, 1053215.3.5806.peg, 1053215.3.5763.peg, IGU_RS04610, WP_000444386.1, 1053215.3.5765.peg, 1053215.3.5764.peg, 1053215.3.5762.peg, 1053215.3.5757.peg